Salmonella_typhimurium_LT2_SEED_model (yw595/SEED): Mevalonate Branch of Isoprenoid Biosynthesis
Organism: Salmonella enterica subsp. enterica serovar Typhimurium str. LT2
10 reactions and 8 genes.

reaction | equation | compartment | EC | gene rule | PMID
rxn03909: 1-Deoxy-D-xylulose-5-phosphate pyruvate-lyase (carboxylating) | Pyruvate + H+ + Glyceraldehyde3-phosphate => CO2 + 1-deoxy-D-xylulose5-phosphate | cytosol | 2.2.1.7 | peg.407 | -
rxn03958: 1-Deoxy-D-xylulose-5-phosphate isomeroreductase | NADP + 2-C-methyl-D-erythritol4-phosphate <=> NADPH + H+ + 1-deoxy-D-xylulose5-phosphate | cytosol | 1.1.1.267 | peg.218 | -
rxn04113: isopentenyl-diphosphate:NAD(P)+ oxidoreductase | NADPH + H+ + 1-Hydroxy-2-methyl-2-butenyl 4-diphosphate => H2O + NADP + Isopentenyldiphosphate | cytosol | 1.17.1.2 | peg.50 | -
rxn00830: Isopentenyl-diphosphate delta3-delta2-isomerase | Isopentenyldiphosphate <=> DMAPP | cytosol | 5.3.3.2 | peg.2932 | -
rxn04308: di-trans,poly-cis-Decaprenyl-diphosphate:isopentenyl-diphosphate | 7 Isopentenyldiphosphate + trans,trans,cis-Geranylgeranyl diphosphate => 7 PPi + Bactoprenyl diphosphate | cytosol | 2.5.1.31 | peg.219 | -
rxn03843: Farnesyl diphosphate:Isopentenyl diphosphate farnesyl transferase | Isopentenyldiphosphate + Farnesyldiphosphate => PPi + trans,trans,cis-Geranylgeranyl diphosphate | cytosol | 2.5.1.- | peg.219 | -
rxn04996: dimethyallyl diphosphate:NADP+ oxidoreductase | NADPH + H+ + 1-Hydroxy-2-methyl-2-butenyl 4-diphosphate => H2O + NADP + DMAPP | cytosol | 1.17.1.2 | peg.50 | -
rxn03907: CTP: 2-C-Methyl-D-erythritol 4-phosphate cytidylyltransferase | CTP + 2-C-methyl-D-erythritol4-phosphate <=> PPi + 4--cytidine5-diphospho-2-C-methyl-D-erythritol | cytosol | 2.7.7.60 | peg.2826 | -
rxn03908: ATP: 4-(Cytidine 5'-diphospho)-2-C-methyl-D-erythritol | ATP + 4--cytidine5-diphospho-2-C-methyl-D-erythritol <=> ADP + 2-phospho-4--cytidine5-diphospho-2-C-methyl-D-erythritol | cytosol | 2.7.1.148 | peg.1720 | -
rxn03910: 2-Phospho-4-(cytidine 5'-diphospho)-2-C-methyl-D-erythritol | 2-phospho-4--cytidine5-diphospho-2-C-methyl-D-erythritol <=> CMP + 2-C-methyl-D-erythritol2-4-cyclodiphosphate | cytosol | 4.6.1.12 | peg.2825 | -